AGORA2 Bacillus cereus VD166: genome-scale metabolic model of Bacillus cereus VD166 (version 2.01)
AGORA2 reconstructs the metabolism of human-associated microbes: drafts from KBase/ModelSEED refined with the DEMETER pipeline (Heinken et al. 2023, PMID 36658342).

The model has 2006 reactions, 1867 metabolites and 1879 genes. Metabolites by compartment: cytosol 1686, extracellular space 181.

Subsystems (reactions, genes):
- Glycerophospholipid metabolism: 202, 90
- Exchange/demand reaction: 200, 148
- Transport, extracellular: 188, 245
- Fatty acid synthesis: 127, 33
- Nucleotide interconversion: 81, 82
- Cell wall biosynthesis: 80, 62
- Arginine and proline metabolism: 47, 85
- Valine, leucine, and isoleucine metabolism: 45, 62
- Xenobiotics metabolism: 43, 56
- Methionine and cysteine metabolism: 38, 88
- Flavonoid, isoflavonoid, and polyphenol metabolism: 38, 25
- Glycolysis/gluconeogenesis: 36, 64
- Reactions with no subsystem: 30, 78
- Folate metabolism: 29, 45
- Ubiquinone and other terpenoid-quinone biosynthesis: 26, 16
- Citric acid cycle: 24, 29
- Starch and sucrose metabolism: 24, 23
- Pyruvate metabolism: 23, 52
- Glycine, serine, alanine, and threonine metabolism: 23, 43
- Miscellaneous: 22, 60
- Pentose phosphate pathway: 22, 40
- Pyrimidine catabolism: 21, 32
- Histidine metabolism: 21, 36
- Tryptophan metabolism: 21, 49
- Pyrimidine synthesis: 21, 21
- Biotin metabolism: 20, 14
- NAD metabolism: 20, 30
- Peptide metabolism: 19, 10
- Terpenoid backbone biosynthesis: 18, 21
- Lysine metabolism: 17, 37
- Thiamine metabolism: 17, 26
- Phenylalanine metabolism: 17, 38
- Propanoate metabolism: 16, 42
- Fructose and mannose metabolism: 16, 31
- Alanine and aspartate metabolism: 16, 39
- Purine catabolism: 15, 33
- Glutamate metabolism: 15, 26
- Fatty acid oxidation: 15, 23
- Glyoxylate and dicarboxylate metabolism: 13, 27
- Butanoate metabolism: 13, 25
- Aminosugar metabolism: 13, 33
- Vitamin B2 metabolism: 13, 21
- CoA synthesis: 12, 16
- Tyrosine metabolism: 12, 42
- Pentose and glucuronate interconversions: 12, 27
- Vitamin B12 metabolism: 12, 10
- Sulfur metabolism: 12, 30
- Purine synthesis: 11, 12
- Urea cycle: 10, 24
- Heme synthesis: 10, 16
- Beta-alanine metabolism: 9, 23
- Glutathione metabolism: 9, 15
- Vitamin B6 metabolism: 8, 10
- Galactose metabolism: 8, 21
- Aminobenzoate degradation: 7, 18
- Nucleotide sugar metabolism: 7, 15
- Sphingolipid metabolism: 6, 9
- Nitrogen metabolism: 6, 5
- Plant polysaccharide degradation: 5, 4
- Drug metabolism: 5, 7
- N-glycan degradation: 5, 4
- Ascorbate and aldarate metabolism: 5, 9
- Tetrahydrobiopterin metabolism: 5, 8
- Cholesterol metabolism: 5, 7
- O-glycan degradation: 5, 2
- Unassigned: 5, 9
- Caffeine metabolism: 4, 1
- Steroid metabolism: 4, 4
- Nucleotide salvage pathway: 4, 7
- Phenylpropanoid biosynthesis: 4, 2
- Squalene and cholesterol synthesis: 4, 8
- Methane metabolism: 4, 4
- Vitamin A metabolism: 4, 11
- Selenoamino acid metabolism: 4, 20
- Inositol phosphate metabolism: 4, 2
- Benzoate degradation: 3, 5
- Zeatin biosynthesis: 3, 3
- Fluorobenzoate degradation: 3, 1
- Biosynthesis of 12-, 14- and 16-membered macrolides: 3, 2
- Bile acid metabolism: 3, 33
- Geraniol degradation: 3, 7
- Lipopolysaccharide biosynthesis: 3, 5
- Bile acid synthesis: 3, 11
- Fatty acid biosynthesis: 3, 1
- Isoquinoline alkaloid biosynthesis: 3, 4
- ROS detoxification: 3, 24
- D-Arginine and D-ornithine metabolism: 2, 2
- Toluene degradation: 2, 2
- Carbon fixation pathways in prokaryotes: 2, 9
- Tropane, piperidine and pyridine alkaloid biosynthesis: 2, 2
- Atrazine degradation: 2, 4
- Oxidative phosphorylation: 2, 6
- Polyketide sugar unit biosynthesis: 2, 2
- tRNA Charging: 2, 3
- Biosynthesis of siderophore group nonribosomal peptides: 2, 16
- Taurine and hypotaurine metabolism: 2, 6
- Histone phosphorylation: 2, 6
- Limonene and pinene degradation: 2, 4
- Naphthalene degradation: 2, 4
- Others: 2, 4
- Glycine, serine and threonine metabolism: 1, 1
- Phosphonate and phosphinate metabolism: 1, 1
- Indole alkaloid biosynthesis: 1, 2
- C5-branched dibasic acid metabolism: 1, 1
- Nicotine degradation: 1, 1
- Glycosphingolipid metabolism: 1, 2
- Arachidonic acid metabolism: 1, 1
- Ubiquinone synthesis: 1, 1
- Primary amine metabolism: 1, 4
- Cyanoamino acid metabolism: 1, 4
- Aminophosphonate metabolism: 1, 2
- Lipoate metabolism: 1, 1
- Carbon fixation in photosynthetic organisms: 1, 1